miBC2022_Pumilibacter_muris_CLA_AA_M08-draft (thh32/MiMiC2): UDP-N-acetyl-D-glucosamine biosynthesis II
Organism: an organism or community that the file does not name
10 reactions and 3 genes.

1. ATP:D-glucose 6-phosphotransferase (rxn00216_c0), EC 2.7.1.1, 2.7.1.2
   ATP + D-Glucose -> H+ + ADP + D-glucose-6-phosphate  (cytosol)

2. D-glucose-6-phosphate aldose-ketose-isomerase (rxn00558_c0), EC 5.3.1.9
   D-glucose-6-phosphate <-> D-fructose-6-phosphate  (cytosol)
   Genes: NODE_1_length_542186_cov_348.989008_220667_221995

3. L-glutamine:D-fructose-6-phosphate isomerase (deaminating) (rxn00555_c0), EC 2.6.1.16, 5.3.1.19
   L-Glutamine + D-fructose-6-phosphate <-> L-Glutamate + D-Glucosamine phosphate  (cytosol)
   Genes: NODE_12_length_27404_cov_357.695649_7661_5850

4. L-glutamine:D-fructose-6-phosphate isomerase (deaminating) (rxn15064_c0), EC 2.6.1.16, 5.3.1.19
   L-Glutamine + 6-O-phosphonato-beta-D-fructofuranose <-> L-Glutamate + D-Glucosamine phosphate  (cytosol)
   Genes: NODE_12_length_27404_cov_357.695649_7661_5850

5. beta-D-Glucose 6-phosphate ketol-isomerase (rxn02380_c0), EC 5.3.1.9
   beta-D-Glucose 6-phosphate <-> D-fructose-6-phosphate  (cytosol)
   Genes: NODE_1_length_542186_cov_348.989008_220667_221995

6. alpha-D-Glucose 6-phosphate ketol-isomerase (rxn01977_c0), EC 5.3.1.9
   D-glucose-6-phosphate <-> beta-D-Glucose 6-phosphate  (cytosol)
   Genes: NODE_1_length_542186_cov_348.989008_220667_221995

7. ATP:beta-D-glucose 6-phosphotransferase (rxn01169_c0), EC 2.7.1.1, 2.7.1.2
   beta-D-Glucose + ATP -> H+ + ADP + beta-D-Glucose 6-phosphate  (cytosol)

8. N-Acetyl-D-glucosamine 1-phosphate 1,6-phosphomutase (rxn01505_c0), EC 5.4.2.3, 2.7.5.2
   N-Acetyl-D-glucosamine 6-phosphate <-> N-Acetyl-D-glucosamine1-phosphate  (cytosol)
   Genes: NODE_1_length_542186_cov_348.989008_193209_194579

9. ATP:alpha-D-glucose 6-phosphotransferase (rxn15249_c0), EC 2.7.1.1, 2.7.1.2
   ATP + ALPHA-D-GLUCOSE -> H+ + ADP + 6-O-phosphonato-alpha-D-glucopyranose  (cytosol)

10. alpha-D-Glucose 6-phosphate ketol-isomerase (rxn15364_c0), EC 5.3.1.9
   6-O-phosphonato-alpha-D-glucopyranose <-> 6-O-phosphonato-beta-D-fructofuranose  (cytosol)
   Genes: NODE_1_length_542186_cov_348.989008_220667_221995